One subsystem of 55565.0 (lanl/friendlyNets), a genome-scale metabolic model of Actinomyces graevenitzii: 13 reactions and 10 genes.
The model file names no subsystems; reactions are grouped by the subsystem or pathway that their identifiers have in BiGG, VMH, KEGG or MetaCyc, so a group may be only a fragment of its pathway.

1. N-Acetyl-D-glucosamine-6-phosphate amidohydrolase, EC 3.5.1.25
   N-Acetyl-D-glucosamine 6-phosphate + H2O ⇌ Acetate + D-Glucosamine phosphate  (cytosol)
   Genes: UQF79327.1

2. D-glucosamine-6-phosphate aminohydrolase (ketol isomerizing), EC 3.5.99.6
   H2O + D-Glucosamine phosphate → NH3 + D-fructose-6-phosphate  (cytosol)
   Genes: UQF79176.1

3. D-Glucosamine 1-phosphate 1,6-phosphomutase, EC 5.4.2.10
   D-Glucosamine1-phosphate ⇌ D-Glucosamine phosphate  (cytosol)
   Genes: UQF79420.1

4. N-Acetyl-D-glucosamine 6-phosphate 2-epimerase, EC 5.1.3.9
   N-Acetyl-D-glucosamine 6-phosphate ⇌ N-Acetylmannosamine 6-phosphate  (cytosol)
   Genes: UQF79180.1

5. UDP-N-acetylmuramate:NADP+ oxidoreductase, EC 1.1.1.158, 1.3.1.98
   NADP + UDP-MurNAc ⇌ UDP-N-acetylglucosamine enolpyruvate + NADPH + H+  (cytosol)
   Genes: UQF80119.1

6. Acetyl-CoA:D-glucosamine-1-phosphate N-acetyltransferase, EC 2.3.1.157
   D-Glucosamine1-phosphate + Acetyl-CoA → N-Acetyl-D-glucosamine1-phosphate + CoA + H+  (cytosol)
   Genes: UQF80599.1 and UQF80599.1

7. UTP:N-acetyl-alpha-D-glucosamine-1-phosphate uridylyltransferase, EC 2.7.7.23
   UTP + N-Acetyl-D-glucosamine1-phosphate → PPi + UDP-N-acetylglucosamine  (cytosol)
   Genes: UQF80599.1 and UQF80599.1

8. UDP-N-acetyl-D-glucosamine 2-epimerase, EC 3.2.1.183, 5.1.3.14
   H2O + UDP-N-acetylglucosamine → N-Acetyl-D-mannosamine + UDP  (cytosol)
   Genes: UQF80168.1

9. phosphoenolpyruvate:N-acetyl-D-mannosamine C-(1-carboxyvinyl)transferase (phosphate-hydrolysing, 2-carboxy-2-oxoethyl-forming), EC 2.5.1.56, 4.1.3.19
   H2O + Phosphoenolpyruvate + N-Acetyl-D-mannosamine → Neu5Ac + Phosphate  (cytosol)
   Genes: UQF79544.1

10. N-acetyl-D-glucosamine 2-epimerase, EC 2.7.1.59, 5.1.3.8
   N-Acetyl-D-glucosamine ⇌ N-Acetyl-D-mannosamine  (cytosol)
   Genes: UQF79769.1

11. UDP-N-acetyl-D-glucosamine 2-epimerase, EC 5.1.3.14
   UDP-N-acetylglucosamine ⇌ UDP-N-acetyl-D-mannosamine  (cytosol)
   Genes: UQF80168.1

12. Phosphoenolpyruvate:UDP-N-acetyl-D-glucosamine 1-carboxyvinyl-transferase, EC 2.5.1.7
   UDP-N-acetylglucosamine + Phosphoenolpyruvate → Phosphate + UDP-N-acetylglucosamine enolpyruvate  (cytosol)
   Genes: UQF79001.1

13. UDP-N-acetyl-D-glucosamine 4-epimerase, EC 5.1.3.2, 5.1.3.7
   UDP-N-acetylglucosamine → UDP-N-acetyl-D-galactosamine  (cytosol)

Genes: UQF80168.1, UQF79327.1, UQF79544.1, UQF79176.1, UQF79180.1, UQF80119.1, UQF79001.1, UQF80599.1, UQF79769.1, UQF79420.1

Subsystem: Amino sugar and nucleotide sugar metabolism